fuc101 (y1zh2/the-GEM-of-Kosakonia): Transport, Outer Membrane Porin (part 1 of 2)
Organism: an organism or community that the file does not name
286 reactions and 11 genes.
The model file names no subsystems; reactions are grouped by the subsystem or pathway that their identifiers have in BiGG, VMH, KEGG or MetaCyc, so a group may be only a fragment of its pathway.

reaction | equation | compartment | EC | gene rule | PMID
(R)-Propane-1,2-diol transport via diffusion (extracellular to periplasm) | (R)-Propane-1,2-diol [extracellular space] => (R)-Propane-1,2-diol [periplasm] | several | - | orf01433 or orf02817 or orf03204 or orf03414 | -
(S)-Propane-1,2-diol transport via diffusion (extracellular to periplasm) | (S)-Propane-1,2-diol [extracellular space] => (S)-Propane-1,2-diol [periplasm] | several | - | orf01433 or orf02817 or orf03204 or orf03414 | -
23cAMP transport via diffusion (extracellular to periplasm) | 2',3'-Cyclic AMP [extracellular space] => 2',3'-Cyclic AMP [periplasm] | several | - | orf01433 or orf02817 or orf03204 or orf03414 | -
23cCMP transport via diffusion (extracellular to periplasm) | 2',3'-Cyclic CMP [extracellular space] => 2',3'-Cyclic CMP [periplasm] | several | - | orf01433 or orf02817 or orf03204 or orf03414 | -
23cGMP transport via diffusion (extracellular to periplasm) | 2',3'-Cyclic GMP [extracellular space] => 2',3'-Cyclic GMP [periplasm] | several | - | orf01433 or orf02817 or orf03204 or orf03414 | -
23cUMP transport via diffusion (extracellular to periplasm) | 2',3'-Cyclic UMP [extracellular space] => 2',3'-Cyclic UMP [periplasm] | several | - | orf01433 or orf02817 or orf03204 or orf03414 | -
2,3-diaminopropionate transport via diffusion | 2,3-diaminopropionate [extracellular space] => 2,3-diaminopropionate [periplasm] | several | - | orf01433 or orf02817 or orf03204 or orf03414 | -
Meso-2,6-Diaminoheptanedioate transport via diffusion (extracellular to periplasm) | Meso-2,6-Diaminoheptanedioate [extracellular space] => Meso-2,6-Diaminoheptanedioate [periplasm] | several | - | orf01433 or orf02817 or orf03204 or orf03414 | -
D Glycerate 2 phosphate transport via diffusion extracellular to periplasm | D-Glycerate 2-phosphate [extracellular space] => D-Glycerate 2-phosphate [periplasm] | several | - | orf01433 or orf02817 or orf03414 | -
Dihydroxyphenylacetaldehyde transport via diffusion (extracellular to periplasm) | 3,4-Dihydroxyphenylacetaldehyde [extracellular space] => 3,4-Dihydroxyphenylacetaldehyde [periplasm] | several | - | orf01433 or orf02817 or orf03204 or orf03414 | -
3AMP transport via diffusion (extracellular to periplasm) | 3 AMP [extracellular space] => 3 AMP [periplasm] | several | - | orf01433 or orf02817 or orf03204 or orf03414 | -
3CMP transport via diffusion (extracellular to periplasm) | 3 CMP [extracellular space] => 3 CMP [periplasm] | several | - | orf01433 or orf02817 or orf03204 or orf03414 | -
3GMP transport via diffusion (extracellular to periplasm) | Guanosine 3 phosphate [extracellular space] => Guanosine 3 phosphate [periplasm] | several | - | orf01433 or orf02817 or orf03204 or orf03414 | -
LalaDgluMdap (tripeptide) transport via diffusion (extracellular to periplasm) | L-alanine-D-glutamate-meso-2,6-diaminoheptanedioate [extracellular space] => L-alanine-D-glutamate-meso-2,6-diaminoheptanedioate [periplasm] | several | - | orf01433 or orf02817 or orf03204 or orf03414 | -
3 Phospho D glycerate transport via diffusion extracellular to periplasm | 3-Phospho-D-glycerate [extracellular space] => 3-Phospho-D-glycerate [periplasm] | several | - | orf01433 or orf02817 or orf03414 | -
3UMP transport via diffusion (extracellular to periplasm) | 3 UMP [extracellular space] => 3 UMP [periplasm] | several | - | orf01433 or orf02817 or orf03204 or orf03414 | -
3 hydroxyphenylacetic acid transport via diffusion extracellular to periplasm | 3 Hydroxyphenylacetic acid C8H8O3 [extracellular space] => 3 Hydroxyphenylacetic acid C8H8O3 [periplasm] | several | - | orf03414 | -
4-hydroxy-benzyl alcohol transport via diffusion (extracellular to periplasm) | 4-Hydroxy-benzyl alcohol [extracellular space] => 4-Hydroxy-benzyl alcohol [periplasm] | several | - | orf03025 | -
4-hydroxyphenylacetaldehyde transport via diffusion (extracellular to periplasm) | 4-Hydroxyphenylacetaldehyde [extracellular space] => 4-Hydroxyphenylacetaldehyde [periplasm] | several | - | orf01433 or orf02817 or orf03204 or orf03414 | -
LalaDgluMdapDala (pentapeptide) transport via diffusion (extracellular to periplasm) | L-alanine-D-glutamate-meso-2,6-diaminoheptanedioate-D-alanine [extracellular space] => L-alanine-D-glutamate-meso-2,6-diaminoheptanedioate-D-alanine [periplasm] | several | - | orf01433 or orf02817 or orf03204 or orf03414 | -
5-Dehydro-D-gluconate transport via diffusion (extracellular to periplasm) | 5-Dehydro-D-gluconate [extracellular space] => 5-Dehydro-D-gluconate [periplasm] | several | - | orf01433 or orf02817 or orf03204 or orf03414 | -
5-Methylthio-D-ribose transport via proton diffusion (extracellular to periplasm) | 5-Methylthio-D-ribose [extracellular space] => 5-Methylthio-D-ribose [periplasm] | several | - | orf03414 | -
4-aminobutyrate transport via diffusion (extracellular to periplasm) | 4-Aminobutanoate [extracellular space] => 4-Aminobutanoate [periplasm] | several | - | orf01433 or orf02817 or orf03204 or orf03414 | -
Acetoacetate transport via diffusion (extracellular to periplasm) | Acetoacetate [extracellular space] => Acetoacetate [periplasm] | several | - | orf01433 or orf02817 or orf03204 or orf03414 | -
Acetaldehyde transport via diffusion (extracellular to periplasm) | Acetaldehyde [extracellular space] => Acetaldehyde [periplasm] | several | - | orf01433 or orf02817 or orf03204 or orf03414 | -
N-acetyl-D-galactosamine 1-phosphate transport via diffusion (extracellular to periplasm) | N-Acetyl-D-galactosamine 1-phosphate [extracellular space] => N-Acetyl-D-galactosamine 1-phosphate [periplasm] | several | - | orf01433 or orf02817 or orf03204 or orf03414 | -
N-acetyl-D-galactosamine transport via diffusion (extracellular to periplasm) | N-Acetyl-D-galactosamine [extracellular space] => N-Acetyl-D-galactosamine [periplasm] | several | - | orf01433 or orf02817 or orf03204 or orf03414 | -
N-acetyl-D-glucosamine 1-phosphate transport via diffusion (extracellular to periplasm) | N-Acetyl-D-glucosamine 1-phosphate [extracellular space] => N-Acetyl-D-glucosamine 1-phosphate [periplasm] | several | - | orf01433 or orf02817 or orf03204 or orf03414 | -
N-Acetyl-D-glucosamine transport via diffusion (extracellular to periplasm) | N-Acetyl-D-glucosamine [extracellular space] => N-Acetyl-D-glucosamine [periplasm] | several | - | orf01433 or orf02817 or orf03204 or orf03414 | -
N-acetyl-D-mannosamine transport via diffusion (extracellular to periplasm) | N-Acetyl-D-mannosamine [extracellular space] => N-Acetyl-D-mannosamine [periplasm] | several | - | orf01433 or orf02817 or orf03204 or orf03414 | -
N-acetylmuramate transport via diffusion (extracellular to periplasm) | N-Acetylmuramate [extracellular space] => N-Acetylmuramate [periplasm] | several | - | orf01433 or orf02817 or orf03204 or orf03414 | -
Cisaconitat transport via diffusion extracellular to periplasm | Cis-Aconitate [extracellular space] => Cis-Aconitate [periplasm] | several | - | orf01433 or orf01490 or orf02817 or orf03414 | -
O-Acetyl-L-serine transport via diffusion (extracellular to periplasm) | O-Acetyl-L-serine [extracellular space] => O-Acetyl-L-serine [periplasm] | several | - | orf01433 or orf02817 or orf03204 or orf03414 | -
Acetate transport via diffusion (extracellular to periplasm) | Acetate [extracellular space] => Acetate [periplasm] | several | - | orf01433 or orf02817 or orf03025 or orf03204 or orf03414 | -
Adenine transport via diffusion (extracellular to periplasm) | Adenine [extracellular space] => Adenine [periplasm] | several | - | orf01433 or orf02817 or orf03204 or orf03414 | -
AEP transport via diffusion extracellular to periplasm | 2-Aminoethylphosphonate [extracellular space] => 2-Aminoethylphosphonate [periplasm] | several | - | orf01433 or orf02817 or orf03414 | -
Agmatine transport via diffusion (extracellular to periplasm) | Agmatine [extracellular space] => Agmatine [periplasm] | several | - | orf01433 or orf02817 or orf03204 or orf03414 | -
Aminoimidazole riboside transport via diffusion extracellular to periplasm | Aminoimidazole-riboside [extracellular space] => Aminoimidazole-riboside [periplasm] | several | - | orf01433 or orf02817 or orf03414 | -
Alpha-ketoglutarate transport via diffusion (extracellular to periplasm) | 2-Oxoglutarate [extracellular space] => 2-Oxoglutarate [periplasm] | several | - | orf01433 or orf02817 or orf03204 or orf03414 | -
D-alanyl-D-alanine (DalaDala) transport via diffusion (extracellular to periplasm) | D-Alanyl-D-alanine [extracellular space] => D-Alanyl-D-alanine [periplasm] | several | - | orf01433 or orf02817 or orf03204 or orf03414 | -
L-alanine transport via diffusion (extracellular to periplasm) | L-Alanine [extracellular space] => L-Alanine [periplasm] | several | - | orf01433 or orf02817 or orf03204 or orf03414 | -
Allantoin transport via diffusion (extracellular to periplasm) | Allantoin [extracellular space] => Allantoin [periplasm] | several | - | orf01433 or orf02817 or orf03204 or orf03414 | -
Allose transport via diffusion (extracellular to periplasm) | D-Allose [extracellular space] => D-Allose [periplasm] | several | - | orf01433 or orf02817 or orf03204 or orf03414 | -
AMP transport via diffusion (extracellular to periplasm) | AMP [extracellular space] => AMP [periplasm] | several | - | orf01433 or orf02817 or orf03204 or orf03414 | -
GlcNAc-anhMurNAc transport via diffusion (extracellular to periplasm) | N-Acetyl-D-glucosamine(anhydrous)N-Acetylmuramic acid [extracellular space] => N-Acetyl-D-glucosamine(anhydrous)N-Acetylmuramic acid [periplasm] | several | - | orf01433 or orf02817 or orf03204 or orf03414 | -
Arbutin transport via diffusion (extracellular to periplasm) | Arbutin [extracellular space] => Arbutin [periplasm] | several | - | orf03414 | -
L-arabinose transport via diffusion (extracellular to periplasm) | L-Arabinose [extracellular space] => L-Arabinose [periplasm] | several | - | orf01433 or orf02817 or orf03204 or orf03414 | -
L-arginine transport via diffusion (extracellular to periplasm) | L-Arginine [extracellular space] => L-Arginine [periplasm] | several | - | orf01433 or orf02817 or orf03204 or orf03414 | -
L-ascorbate transport via diffusion (extracellular to periplasm) | L-Ascorbate [extracellular space] => L-Ascorbate [periplasm] | several | - | orf01433 or orf02817 or orf03204 or orf03414 | -
L-asparagine transport via diffusion (extracellular to periplasm) | L-Asparagine [extracellular space] => L-Asparagine [periplasm] | several | - | orf01433 or orf02817 or orf03204 or orf03414 | -
Arsenite transport via diffusion (extracellular to periplasm) | Arsenite [extracellular space] => Arsenite [periplasm] | several | - | orf01433 or orf02817 or orf03204 or orf03414 | -
L-aspartate transport via diffusion (extracellular to periplasm) | L-Aspartate [extracellular space] => L-Aspartate [periplasm] | several | - | orf01433 or orf02817 or orf03204 or orf03414 | -
Beta-alanine transport via diffusion (extracellular to periplasm) | Beta-Alanine [extracellular space] => Beta-Alanine [periplasm] | several | - | orf01433 or orf02817 or orf03204 or orf03414 | -
Biotin transport via diffusion (extracellular to periplasm) | Biotin [extracellular space] => Biotin [periplasm] | several | - | orf03414 | -
Butanesulfonate transport via diffusion (extracellular to periplasm) | Butanesulfonate [extracellular space] => Butanesulfonate [periplasm] | several | - | orf01433 or orf02817 or orf03025 or orf03204 or orf03414 | -
Butyrate transport via diffusion (extracellular to periplasm) | Butyrate (n-C4:0) [extracellular space] => Butyrate (n-C4:0) [periplasm] | several | - | orf01433 or orf02817 or orf03025 or orf03204 or orf03414 | -
Calcium (Ca+2) transport via diffusion (extracellular to periplasm) | Calcium [extracellular space] => Calcium [periplasm] | several | 3.6.3.8 | orf01433 or orf02817 or orf03025 or orf03204 or orf03414 | -
Cadmium (Cd+2) transport via diffusion (extracellular to periplasm) | Cadmium [extracellular space] => Cadmium [periplasm] | several | - | orf01433 or orf02817 or orf03025 or orf03204 or orf03414 | -
L-Cysteinylglycine transport via diffusion (extracellular to periplasm) | Cys Gly [extracellular space] => Cys Gly [periplasm] | several | - | orf01433 or orf02817 or orf03204 or orf03414 | -
Choline transport via diffusion (extracellular to periplasm) | Choline [extracellular space] => Choline [periplasm] | several | - | orf01433 or orf02817 or orf03204 or orf03414 | -
Chitobiose transport via diffusion (extracellular to periplasm) | N,N'-diacetylchitobiose [extracellular space] => N,N'-diacetylchitobiose [periplasm] | several | - | orf03065 or orf03414 | -
Citrate transport via diffusion (extracellular to periplasm) | Citrate [extracellular space] => Citrate [periplasm] | several | - | orf01433 or orf01490 or orf02817 or orf03204 or orf03414 | -
Cellobiose transport transport via diffusion extracellular to periplasm | Cellobiose [extracellular space] => Cellobiose [periplasm] | several | - | orf03414 | -
Chloride (Cl-1) transport via diffusion (extracellular to periplasm) | Chloride [extracellular space] => Chloride [periplasm] | several | - | orf01433 or orf02817 or orf03025 or orf03204 or orf03414 | -
CMP transport via diffusion (extracellular to periplasm) | CMP [extracellular space] => CMP [periplasm] | several | - | orf01433 or orf02817 or orf03204 or orf03414 | -
Chloramphenicol transport via diffusion (extracellular to periplasm) | Chloramphenicol [extracellular space] => Chloramphenicol [periplasm] | several | - | orf03414 | -
CO2 transport via diffusion (extracellular to periplasm) | CO2 [extracellular space] => CO2 [periplasm] | several | - | orf01433 or orf02817 or orf03025 or orf03204 or orf03414 (can also be spontaneous) | -
Cobalt (Co+2) transport via diffusion (extracellular to periplasm) | Co2+ [extracellular space] => Co2+ [periplasm] | several | - | orf01433 or orf02817 or orf03025 or orf03204 or orf03414 | -
L-carnitine transport via diffusion (extracellular to periplasm) | L-Carnitine [extracellular space] => L-Carnitine [periplasm] | several | - | orf01433 or orf02817 or orf03204 or orf03414 | -
Cytosine transport via diffusion (extracellular to periplasm) | Cytosine [extracellular space] => Cytosine [periplasm] | several | - | orf01433 or orf02817 or orf03204 or orf03414 | -
Copper (Cu+2) transport via diffusion (extracellular to periplasm) | Copper [extracellular space] => Copper [periplasm] | several | - | orf01433 or orf02817 or orf03025 or orf03204 or orf03414 | -
Copper (Cu+1) transport via diffusion (extracellular to periplasm) | Cu+ [extracellular space] => Cu+ [periplasm] | several | - | orf01433 or orf02817 or orf03025 or orf03204 or orf03414 | -
Cyanide transport via diffusion (extracellular to periplasm) | Hydrogen cyanide [extracellular space] => Hydrogen cyanide [periplasm] | several | - | orf01433 or orf02817 or orf03204 or orf03414 | -
Cyanate transport via diffusion (extracellular to periplasm) | Cyanate [extracellular space] => Cyanate [periplasm] | several | - | orf01433 or orf02817 or orf03204 or orf03414 | -
D-cysteine transport via diffusion (extracellular to periplasm) | D-Cysteine [extracellular space] => D-Cysteine [periplasm] | several | - | orf01433 or orf02817 or orf03204 or orf03414 | -
L-cysteine transport via diffusion (extracellular to periplasm) | L-Cysteine [extracellular space] => L-Cysteine [periplasm] | several | - | orf01433 or orf02817 or orf03204 or orf03414 | -
Cytidine transport via diffusion (extracellular to periplasm) | Cytidine [extracellular space] => Cytidine [periplasm] | several | - | orf01433 or orf02817 or orf03204 or orf03414 | -
D-Alanine transport via diffusion (extracellular to periplasm) | D-Alanine [extracellular space] => D-Alanine [periplasm] | several | - | orf01433 or orf02817 or orf03204 or orf03414 | -
DAMP transport via diffusion (extracellular to periplasm) | DAMP [extracellular space] => DAMP [periplasm] | several | - | orf01433 or orf02817 or orf03204 or orf03414 | -
1,5-Diaminopentane transport via diffusion (extracellular to periplasm) | 1,5-Diaminopentane [extracellular space] => 1,5-Diaminopentane [periplasm] | several | - | orf01433 or orf02817 or orf03204 or orf03414 | -
D-arabinose transport via diffusion (extracellular to periplasm) | D Arabinose [extracellular space] => D Arabinose [periplasm] | several | - | orf03414 | -
Decanoate transport via diffusion (extracellular to periplasm) | Decanoate (n-C10:0) [extracellular space] => Decanoate (n-C10:0) [periplasm] | several | - | orf01433 or orf02817 or orf03204 or orf03414 | -
DCMP transport via diffusion (extracellular to periplasm) | DCMP [extracellular space] => DCMP [periplasm] | several | - | orf01433 or orf02817 or orf03204 or orf03414 | -
2-dehydro-3-deoxy-D-gluconate transport via diffusion (extracellular to periplasm) | 2-Dehydro-3-deoxy-D-gluconate [extracellular space] => 2-Dehydro-3-deoxy-D-gluconate [periplasm] | several | - | orf01433 or orf02817 or orf03204 or orf03414 | -
DGMP transport via diffusion (extracellular to periplasm) | DGMP [extracellular space] => DGMP [periplasm] | several | - | orf01433 or orf02817 or orf03204 or orf03414 | -
Deoxyguanosine transport via diffusion (extracellular to periplasm) | Deoxyguanosine [extracellular space] => Deoxyguanosine [periplasm] | several | - | orf01433 or orf02817 or orf03204 or orf03414 | -
Dihydroxyacetone transport via diffusion (extracellular to periplasm) | Dihydroxyacetone [extracellular space] => Dihydroxyacetone [periplasm] | several | - | orf01433 or orf02817 or orf03204 or orf03414 | -
DIMP transport via diffusion (extracellular to periplasm) | DIMP C10H12N4O7P [extracellular space] => DIMP C10H12N4O7P [periplasm] | several | - | orf01433 or orf02817 or orf03204 or orf03414 | -
Deoxyinosine transport via diffusion (extracellular to periplasm) | Deoxyinosine [extracellular space] => Deoxyinosine [periplasm] | several | - | orf01433 or orf02817 or orf03204 or orf03414 | -
Dimethyl sulfoxide transport via diffusion (extracellular to periplasm) | Dimethyl sulfoxide [extracellular space] => Dimethyl sulfoxide [periplasm] | several | - | orf01433 or orf02817 or orf03204 or orf03414 | -
Dimethyl sulfide transport via diffusion (extracellular to periplasm) | Dimethyl sulfide [extracellular space] => Dimethyl sulfide [periplasm] | several | - | orf01433 or orf02817 or orf03204 or orf03414 | -
Dopamine transport via diffusion (extracellular to periplasm) | Dopamine [extracellular space] => Dopamine [periplasm] | several | - | orf01433 or orf02817 or orf03204 or orf03414 | -
Doxorubicin transport via diffusion (extracellular to periplasm) | Doxorubicin [extracellular space] => Doxorubicin [periplasm] | several | - | orf03414 | -
Deoxyribose transport via diffusion extracellular to periplasm | Deoxyribose [extracellular space] => Deoxyribose [periplasm] | several | - | orf01433 or orf02817 or orf03414 | -
D-serine transport via diffusion (extracellular to periplasm) | D-Serine [extracellular space] => D-Serine [periplasm] | several | - | orf01433 or orf02817 or orf03204 or orf03414 | -
DTMP transport via diffusion (extracellular to periplasm) | DTMP [extracellular space] => DTMP [periplasm] | several | - | orf01433 or orf02817 or orf03204 or orf03414 | -
DUMP transport via diffusion (extracellular to periplasm) | DUMP [extracellular space] => DUMP [periplasm] | several | - | orf01433 or orf02817 or orf03204 or orf03414 | -
D-lactate transport via diffusion (extracellular to periplasm) | D-Lactate [extracellular space] => D-Lactate [periplasm] | several | - | orf01433 or orf02817 or orf03204 or orf03414 | -
Ethanolamine transport via diffusion (extracellular) | Ethanolamine [extracellular space] => Ethanolamine [periplasm] | several | - | orf01433 or orf02817 or orf03204 or orf03414 | -
Ethanesulfonate transport via diffusion (extracellular to periplasm) | Ethanesulfonate [extracellular space] => Ethanesulfonate [periplasm] | several | - | orf01433 or orf02817 or orf03025 or orf03204 or orf03414 | -
Ethanol transport via diffusion (extracellular to periplasm) | Ethanol [extracellular space] => Ethanol [periplasm] | several | - | orf01433 or orf02817 or orf03025 or orf03204 or orf03414 | -
Fructose 6-phosphate transport via diffusion (extracellular to periplasm) | D-Fructose 6-phosphate [extracellular space] => D-Fructose 6-phosphate [periplasm] | several | - | orf01433 or orf02817 or orf03204 or orf03414 | -
Formaldehyde transport via diffusion (extracellular to periplasm) | Formaldehyde [extracellular space] => Formaldehyde [periplasm] | several | - | orf01433 or orf02817 or orf03204 or orf03414 | -
Iron (II) transport via diffusion (extracellular to periplasm) | Fe2+ [extracellular space] => Fe2+ [periplasm] | several | - | orf01433 or orf02019 or orf02817 or orf03025 or orf03204 or orf03414 | -
Iron (III) transport via diffusion (extracellular to periplasm) | Iron (Fe3+) [extracellular space] => Iron (Fe3+) [periplasm] | several | - | orf01433 or orf02817 or orf03025 or orf03204 or orf03414 | -
Formamide transport via diffusion extracellular to periplasm | Formamide [extracellular space] => Formamide [periplasm] | several | - | orf01433 or orf02817 or orf03414 | -
Formate transport via diffusion (extracellular to periplasm) | Formate [extracellular space] => Formate [periplasm] | several | - | orf01433 or orf02817 or orf03025 or orf03204 or orf03414 | -
Fructoselysine transporter via diffusion (extracellular) | Fructoselysine [extracellular space] => Fructoselysine [periplasm] | several | - | orf01433 or orf02817 or orf03204 or orf03414 | -
D-fructuronate transport via diffusion (extracellular) | D-Fructuronate [extracellular space] => D-Fructuronate [periplasm] | several | - | orf01433 or orf02817 or orf03204 or orf03414 | -
D-fructose transport via diffusion (extracellular to periplasm) | D-Fructose [extracellular space] => D-Fructose [periplasm] | several | - | orf01433 or orf02817 or orf03204 or orf03414 | -
L-fucose transport via diffusion (extracellular to periplasm) | L-Fucose [extracellular space] => L-Fucose [periplasm] | several | - | orf01433 or orf02817 or orf03204 or orf03414 | -
Fumarate transport via diffusion (extracellular to periplasm) | Fumarate [extracellular space] => Fumarate [periplasm] | several | - | orf01433 or orf02817 or orf03204 or orf03414 | -
Fusidic acid transport via diffusion (extracellular to periplasm) | Fusidic acid [extracellular space] => Fusidic acid [periplasm] | several | - | orf03414 | -
D-glucose 1-phosphate transport via diffusion | D-Glucose 1-phosphate [extracellular space] => D-Glucose 1-phosphate [periplasm] | several | - | orf01433 or orf02817 or orf03204 or orf03414 | -
Glycero-3-phosphocholine transport via diffusion (extracellular to periplasm) | Sn-Glycero-3-phosphocholine [extracellular space] => Sn-Glycero-3-phosphocholine [periplasm] | several | - | orf01433 or orf02817 or orf03204 or orf03414 | -
Glycero-3-phosphoethanolamine transport via diffusion (extracellular to periplasm) | Sn-Glycero-3-phosphoethanolamine [extracellular space] => Sn-Glycero-3-phosphoethanolamine [periplasm] | several | - | orf01433 or orf02817 or orf03204 or orf03414 | -
Glycerophoglycerol transport via diffusion (extracellular to periplasm) | Glycerophosphoglycerol [extracellular space] => Glycerophosphoglycerol [periplasm] | several | - | orf01433 or orf02817 or orf03204 or orf03414 | -
Glycero-3-phospho-1-inositol transport via diffusion (extracellular to periplasm) | Sn-Glycero-3-phospho-1-inositol [extracellular space] => Sn-Glycero-3-phospho-1-inositol [periplasm] | several | - | orf01433 or orf02817 or orf03204 or orf03414 | -
Glycerophosphserine transport via diffusion (extracellular to periplasm) | Glycerophosphoserine [extracellular space] => Glycerophosphoserine [periplasm] | several | - | orf01433 or orf02817 or orf03204 or orf03414 | -
Glucose 6-phosphate transport via diffusion (extracellular to periplasm) | D-Glucose 6-phosphate [extracellular space] => D-Glucose 6-phosphate [periplasm] | several | - | orf01433 or orf02817 or orf03204 or orf03414 | -
D-galactose 1-phosphate transport via diffusion (extracellular to periplasm) | Alpha-D-Galactose 1-phosphate [extracellular space] => Alpha-D-Galactose 1-phosphate [periplasm] | several | - | orf01433 or orf02817 or orf03204 or orf03414 | -
D Galactosamine transport transport via diffusion extracellular to periplasm | D Galactosamine C6H13NO5 [extracellular space] => D Galactosamine C6H13NO5 [periplasm] | several | - | orf03414 | -
Beta D-galactose transport via diffusion (extracellular to periplasm) | Beta D-Galactose [extracellular space] => Beta D-Galactose [periplasm] | several | - | orf01433 or orf02817 or orf03204 or orf03414 | -
L-galactonate transport via diffusion (extracellular to periplasm) | L-Galactonate [extracellular space] => L-Galactonate [periplasm] | several | - | orf01433 or orf02817 or orf03204 or orf03414 | -
D-galactonate transport via diffusion (extracellular to periplasm) | D-Galactonate [extracellular space] => D-Galactonate [periplasm] | several | - | orf01433 or orf02817 or orf03204 or orf03414 | -
D-galactarte transport via diffusion (extracellular to periplasm) | D-Galactarate [extracellular space] => D-Galactarate [periplasm] | several | - | orf01433 or orf02817 or orf03204 or orf03414 | -
Galactitol transport via diffusion (extracellular to periplasm) | Galactitol [extracellular space] => Galactitol [periplasm] | several | - | orf01433 or orf02817 or orf03204 or orf03414 | -
D-galacturonate transport via diffusion (extracellular to periplasm) | D-Galacturonate [extracellular space] => D-Galacturonate [periplasm] | several | - | orf01433 or orf02817 or orf03025 or orf03204 or orf03414 | -
D-galactose transport via diffusion (extracellular to periplasm) | D-Galactose [extracellular space] => D-Galactose [periplasm] | several | - | orf01433 or orf02817 or orf03204 or orf03414 | -
D-glucosamine 6-phosphate transport via diffusion (extracellular to periplasm) | D-Glucosamine 6-phosphate [extracellular space] => D-Glucosamine 6-phosphate [periplasm] | several | - | orf01433 or orf02817 or orf03204 or orf03414 | -
D-glucosamine transport via diffusion (extracellular to periplasm) | D-Glucosamine [extracellular space] => D-Glucosamine [periplasm] | several | - | orf01433 or orf02817 or orf03204 or orf03414 | -
Gamma-butyrobetaine transport via diffusion (extracellular to periplasm) | Gamma-butyrobetaine [extracellular space] => Gamma-butyrobetaine [periplasm] | several | - | orf01433 or orf02817 or orf03204 or orf03414 | -
GDP transport via diffusion (extracellular to periplasm) | GDP [extracellular space] => GDP [periplasm] | several | - | orf01433 or orf02817 or orf03204 or orf03414 | -
D-gluconate transport via diffusion (extracellular to periplasm) | D-Gluconate [extracellular space] => D-Gluconate [periplasm] | several | - | orf01433 or orf02817 or orf03204 or orf03414 | -
D-glucarate transport via diffusion (extracellular to periplasm) | D-Glucarate [extracellular space] => D-Glucarate [periplasm] | several | - | orf01433 or orf02817 or orf03204 or orf03414 | -
D-glucuronate 1-phosphate transport via diffusion (extracellular to periplasm) | D-Glucuronate 1-phosphate [extracellular space] => D-Glucuronate 1-phosphate [periplasm] | several | - | orf01433 or orf02817 or orf03204 or orf03414 | -
D-glucuronat transport via diffusion (extracellular to periplasm) | D-Glucuronate [extracellular space] => D-Glucuronate [periplasm] | several | - | orf01433 or orf02817 or orf03025 or orf03204 or orf03414 | -
Glucose transport via diffusion (extracellular to periplasm) | D-Glucose [extracellular space] => D-Glucose [periplasm] | several | - | orf03414 | -
L-glutamine transport via diffusion (extracellular to periplasm) | L-Glutamine [extracellular space] => L-Glutamine [periplasm] | several | - | orf01433 or orf02817 or orf03204 or orf03414 | -
L-glutamate transport via diffusion (extracellular to periplasm) | L-Glutamate [extracellular space] => L-Glutamate [periplasm] | several | - | orf01433 or orf02817 or orf03204 or orf03414 | -